One subsystem of AGORA2 Sarcina nov ERR2221290, a genome-scale metabolic model of Sarcina nov ERR2221290, version 2.01: 9 reactions and 10 genes.

- D-Fructose 1-phosphate <-> Dihydroxyacetone phosphate + D-Glyceraldehyde in the cytosol. D-Fructose 1-Phosphate D-Glyceraldehyde-3-Phosphate-Lyase (EC 4.1.2.13), encoded by ERR2221290.contigs.RAST.CDS.1492.
- L-fucose <-> L-fuculose in the cytosol. L-fucose isomerase (EC 5.3.1.25), encoded by ERR2221290.contigs.RAST.CDS.1794.
- ATP + L-fuculose -> ADP + L-Fuculose 1-phosphate + H+ in the cytosol. L-fuculokinase (EC 2.7.1.51), encoded by ERR2221290.contigs.RAST.CDS.1795.
- ATP + D-Fructose -> ADP + D-Fructose 6-phosphate + H+ in the cytosol. Hexokinase (D-Fructose:ATP) (EC 2.7.1.1, 2.7.1.4), encoded by ERR2221290.contigs.RAST.CDS.1775 or ERR2221290.contigs.RAST.CDS.1172.
- D-Fructose 6-phosphate + phosphate -> Acetyl phosphate + D-Erythrose 4-phosphate + H2O in the cytosol. D-Fructose-6-phosphate D-erythrose-4-phosphate-lyase (EC 4.1.2.22), encoded by ERR2221290.contigs.RAST.CDS.446.
- D-Mannose 6-phosphate <-> D-Fructose 6-phosphate in the cytosol. Mannose-6-Phosphate Isomerase (EC 5.3.1.8), encoded by ERR2221290.contigs.RAST.CDS.481.
- GTP + H+ + D-Mannose 1-phosphate -> GDP-alpha-D-mannose(2-) + Diphosphate in the cytosol. mannose-1-phosphate guanylyltransferase (EC 2.7.7.13), encoded by ERR2221290.contigs.RAST.CDS.2986.
- GDP + H+ + D-Mannose 1-phosphate -> GDP-alpha-D-mannose(2-) + phosphate in the cytosol. Mannose-1-Phosphate Guanylyltransferase (GDP) (EC 2.7.7.22), encoded by ERR2221290.contigs.RAST.CDS.874.
- H2O + mannotriose (beta-1,4) <-> D-Galactose + Melibiose in the cytosol. Alpha-galactosidase (EC 3.2.1.22), encoded by ERR2221290.contigs.RAST.CDS.858.

Subsystem: Fructose and mannose metabolism